A KEGG organism pathway
Organism: Streptomyces sp. SAT1 (Prokaryotes > Bacteria > Actinomycetota > Streptomyces)
Projected from a reference pathway through KEGG orthologs, so not all of it need apply to this organism.

[Reaction sequence 1]
(1) Pimeloyl-[acyl-carrier protein] => 8-Amino-7-oxononanoate. Pimeloyl-[acyl-carrier protein] + L-Alanine <=> 8-Amino-7-oxononanoate + Acyl-carrier protein + CO2 (R10124, EC 2.3.1.47). Catalysed by 8-amino-7-oxononanoate synthase: A8713_04155.
(2) New starting compound: Pimeloyl-CoA => 8-Amino-7-oxononanoate. Pimeloyl-CoA + L-Alanine <=> 8-Amino-7-oxononanoate + CoA + CO2 (R03210, EC 2.3.1.47). Catalysed by 8-amino-7-oxononanoate synthase: A8713_04155.
(3) 8-Amino-7-oxononanoate => 7,8-Diaminononanoate. S-Adenosyl-L-methionine + 8-Amino-7-oxononanoate <=> S-Adenosyl-4-methylthio-2-oxobutanoate + 7,8-Diaminononanoate (R03231, EC 2.6.1.62). Catalysed by adenosylmethionine---8-amino-7-oxononanoate aminotransferase: A8713_04165.
(4) 7,8-Diaminononanoate => Dethiobiotin. ATP + 7,8-Diaminononanoate + CO2 <=> ADP + Orthophosphate + Dethiobiotin (R03182, EC 6.3.3.3). Catalysed by dethiobiotin synthetase: A8713_04170.
(5) Dethiobiotin => Biotin. Dethiobiotin + Sulfur donor + 2 S-Adenosyl-L-methionine + 2 e- + 2 H+ <=> Biotin + 2 L-Methionine + 2 5'-Deoxyadenosine (R01078, EC 2.8.1.6). Catalysed by biotin synthase: A8713_04160.

[Further reactions]
Malonyl-[acp] methyl ester => 3-Ketoglutaryl-[acp] methyl ester. Malonyl-[acp] methyl ester + Malonyl-[acyl-carrier protein] <=> 3-Ketoglutaryl-[acp] methyl ester + CO2 + Acyl-carrier protein (R10115, EC 2.3.1.179). Catalysed by 3-oxoacyl-[acyl-carrier-protein] synthase II: A8713_09345, A8713_21490.
3-Ketoglutaryl-[acp] methyl ester => 3-Hydroxyglutaryl-[acp] methyl ester. 3-Ketoglutaryl-[acp] methyl ester + NADPH + H+ <=> 3-Hydroxyglutaryl-[acp] methyl ester + NADP+ (R10116, EC 1.1.1.100). Catalysed by 3-oxoacyl-[acyl-carrier protein] reductase: A8713_04440, A8713_06645, A8713_06725, A8713_18095, A8713_21155, A8713_26080, A8713_30545.
Glutaryl-[acp] methyl ester => 3-Ketopimeloyl-[acp] methyl ester. Glutaryl-[acp] methyl ester + Malonyl-[acyl-carrier protein] <=> 3-Ketopimeloyl-[acp] methyl ester + CO2 + Acyl-carrier protein (R10119, EC 2.3.1.179). Catalysed by 3-oxoacyl-[acyl-carrier-protein] synthase II: A8713_09345, A8713_21490.
3-Ketopimeloyl-[acp] methyl ester => 3-Hydroxypimeloyl-[acp] methyl ester. 3-Ketopimeloyl-[acp] methyl ester + NADPH + H+ <=> 3-Hydroxypimeloyl-[acp] methyl ester + NADP+ (R10120, EC 1.1.1.100). Catalysed by 3-oxoacyl-[acyl-carrier protein] reductase: A8713_04440, A8713_06645, A8713_06725, A8713_18095, A8713_21155, A8713_26080, A8713_30545.
8-Amino-7-(carboxyamino)nonanoate => Dethiobiotin. 8-Amino-7-(carboxyamino)nonanoate + ATP <=> Dethiobiotin + ADP + Orthophosphate (R12934, EC 6.3.3.3). Catalysed by dethiobiotin synthetase: A8713_04170.
Biotin => Biotinyl-5'-AMP. ATP + Biotin <=> Diphosphate + Biotinyl-5'-AMP (R01074, EC 6.3.4.15). Catalysed by BirA family transcriptional regulator, biotin operon repressor / biotin---[acetyl-CoA-carboxylase] ligase: A8713_19780.
Biotinyl-5'-AMP => Holo-[carboxylase]. Biotinyl-5'-AMP + Apo-[carboxylase] <=> AMP + Holo-[carboxylase] (R05145, EC 6.3.4.15). Catalysed by BirA family transcriptional regulator, biotin operon repressor / biotin---[acetyl-CoA-carboxylase] ligase: A8713_19780.

[Compounds on the reference map, across all species]
L-Lysine; Urea; Biotin; 7,8-Diaminononanoate; Pimeloyl-CoA; 8-Amino-7-oxononanoate; Malonyl-[acyl-carrier protein]; Biotinyl-CoA; Dethiobiotin; Pimelate; Biocytin; Biotinyl-5'-AMP; Holo-[carboxylase]; Malonyl-[acp] methyl ester; Pimeloyl-[acyl-carrier protein]; Pimeloyl-[acyl-carrier protein] methyl ester; 3-Ketoglutaryl-[acp] methyl ester; 3-Hydroxyglutaryl-[acp] methyl ester; Enoylglutaryl-[acp] methyl ester; Glutaryl-[acp] methyl ester; 3-Ketopimeloyl-[acp] methyl ester; 3-Hydroxypimeloyl-[acp] methyl ester; Enoylpimeloyl-[acp] methyl ester; Bisnorbiotin; Tetranorbiotin; Biotin sulfoxide; Biotin sulfone; Long-chain acyl-[acyl-carrier protein]; 8-Amino-7-(carboxyamino)nonanoate

This pathway is Biotin metabolism - Streptomyces sp. SAT1.
KEGG pathway strt00780
Class: Metabolism > Metabolism of cofactors and vitamins

Biotin (vitamin H or vitamin B7) is the essential cofactor of biotin-dependent carboxylases, such as pyruvate carboxylase and acetyl-CoA carboxylase. Mammals cannot synthesize biotin, while in bacteria, fungi, and plants it is synthesized from pimelate thioester through different pathways. In E. coli and many organisms, pimelate thioester is derived from malonyl-ACP. The pathway starts with the methylation to malonyl-ACP methyl ester, followed by the fatty acid chain elongation cycle to form pimeloyl-ACP methyl ester, which is then demethylated to form pimeloyl-ACP. Pimeloyl-ACP is converted to biotin through the final four steps in the biotin bicyclic ring assembly, which are conserved among biotin-producing organisms. In B. subtilis, biotin is derived from pimeloyl-ACP formed by oxidative cleavage of long-chain acyl-ACPs. Some bacteria synthesize biotin from pimeloyl-CoA derived from pimelate. Biotin is covalently attached to biotin-dependent carboxylase by biotin protein ligase, also known as holocarboxylase synthase in mammals, to form an active holocarboxylase. After degradation of the biotinylated carboxylase into biocytin, it is further degraded by biotinidase to release free biotin, which is recycled in holocarboxylase synthesis. Biotin is catabolized by beta-oxidation of the valeric acid side chain or oxidation of sulfur in the heterocyclic ring.

[Modules complete in this genome]
Biotin biosynthesis, pimeloyl-ACP/CoA => biotin (M00123)

[Related pathways]
Fatty acid biosynthesis; Lysine degradation
